Citrate cycle (TCA cycle) in Lacticaseibacillus paracasei NRIC 1917
Subsystem of Lactobacillus paracasei NRIC 1917 (Tjmoutinho/Lactobacillus), a genome-scale metabolic model of Lacticaseibacillus paracasei NRIC 1917. It holds 3 reactions and 2 genes.
The model file names no subsystems; reactions are grouped by the subsystem or pathway that their identifiers have in BiGG, VMH, KEGG or MetaCyc, so a group may be only a fragment of its pathway.

1. (S)-malate hydro-lyase (fumarate-forming) (rxn00799_c), EC 4.2.1.2
   L-Malate <=> H2O + Fumarate  (cytosol)
   Genes: 1435039_._3_._peg_._1948

2. 3-Carboxy-1-hydroxypropyl-ThPP:lipoamde (rxn02376_c), EC 1.2.4.2
   Lipoamide + 3-Carboxy-1-hydroxypropyl-ThPP <=> TPP + S-Succinyldihydrolipoamide  (cytosol)
   Genes: 1435039_._3_._peg_._2809

3. 2-Oxoglutarate:Thiamin diphosphate 2-oxidoreductase(decarboxylating (rxn00441_c), EC 1.2.4.2
   2-Oxoglutarate + TPP + H+ => CO2 + 3-Carboxy-1-hydroxypropyl-ThPP  (cytosol)
   Genes: 1435039_._3_._peg_._2809